One subsystem of Model Exported from COBRA Toolbox (Porthmeus/MeMoMe), a genome-scale metabolic model of an organism or community that the file does not name: 7 reactions.

reaction | equation | compartment | EC | gene rule | PMID
5-methyltetrahydrofolate:NADP+ oxidoreductase | NADP + 5-Methyltetrahydrofolate <=> NADPH + H+ + 5-10-Methylenetetrahydrofolate | cytosol | 1.5.1.20 | - | -
5-methyltetrahydrofolate:NAD+ oxidoreductase | NAD + 5-Methyltetrahydrofolate => NADH + H+ + 5-10-Methylenetetrahydrofolate | cytosol | 1.5.1.20 | - | - Closed in the default model.
5,6,7,8-Tetrahydrofolate:NADP+ oxidoreductase | NADP + Tetrahydrofolate <=> NADPH + H+ + Dihydrofolate | cytosol | 1.5.1.3 | - | -
Dihydrofolate:NADP+ oxidoreductase | NADP + Dihydrofolate <=> NADPH + H+ + Folate | cytosol | 1.5.1.3 | - | -
2-Amino-4-hydroxy-6-hydroxymethyl-7,8-dihydropteridine:4- | ABEE + 6-hydroxymethyl dihydropterin => H2O + Dihydropteroate | cytosol | 2.5.1.15 | - | -
7,8-dihydropteroate:L-glutamate ligase (ADP-forming) | ATP + L-Glutamate + Dihydropteroate => ADP + Phosphate + H+ + Dihydrofolate | cytosol | 6.3.2.12, 6.3.2.17 | - | -
2-Amino-4-hydroxy-6-hydroxymethyl-7,8-dihydropteridine- | ABEE + 2-Amino-4-hydroxy-6-hydroxymethyl-7-8-dihydropteridinediphosphate => PPi + H+ + Dihydropteroate | cytosol | 2.5.1.15 | - | -

Subsystem: (46) Vitamin B9- tetrahydrofolate biosynthesis